Metabolic pathways - Bacillus shivajii (part 3 of 7)
KEGG pathway bshi01100
Organism: Bacillus shivajii (Prokaryotes > Bacteria > Bacilli > Bacillus)
Genes are placed on KEGG's reference pathway by orthology. The organism may not use every step.
Only part of this genome's gene assignments is listed here.

[Histidine degradation, histidine => N-formiminoglutamate => glutamate (module M00045, complete in this genome)]
5. N-Formyl-L-glutamate <=> L-Glutamate. Reaction R00525.
* Alternative to steps 4-5: N-Formimino-L-glutamate <=> L-Glutamate. N-Formimino-L-glutamate + H2O <=> L-Glutamate + Formamide (R02285, EC 3.5.3.8). Catalysed by formiminoglutamase: hutG (LGQ02_04370).

[Glycine cleavage system (module M00621, complete in this genome)]
1. Glycine + Lipoylprotein <=> [Protein]-S8-aminomethyldihydrolipoyllysine + CO2 (R03425, EC 1.4.4.2). Catalysed by glycine cleavage system P protein (glycine dehydrogenase) subunit 1: gcvPA (LGQ02_07460); glycine cleavage system P protein (glycine dehydrogenase) subunit 2: gcvPB (LGQ02_07465).
2. [Protein]-S8-aminomethyldihydrolipoyllysine + Tetrahydrofolate <=> Dihydrolipoylprotein + 5,10-Methylenetetrahydrofolate + Ammonia (R04125, EC 2.1.2.10). Catalysed by glycine cleavage system T protein (aminomethyltransferase): gcvT (LGQ02_07455).
3. Dihydrolipoylprotein <=> Lipoylprotein. Dihydrolipoylprotein + NAD+ <=> Lipoylprotein + NADH + H+ (R03815, EC 1.8.1.4). Catalysed by dihydrolipoyl dehydrogenase: lpdA.
4. From the substrate of step 2: Glycine + Tetrahydrofolate <=> Ammonia + 5,10-Methylenetetrahydrofolate. Glycine + Tetrahydrofolate + NAD+ <=> 5,10-Methylenetetrahydrofolate + Ammonia + CO2 + NADH + H+ (R01221, EC 1.4.1.27). Catalysed by glycine cleavage system P protein (glycine dehydrogenase) subunit 1: gcvPA; glycine cleavage system P protein (glycine dehydrogenase) subunit 2: gcvPB; dihydrolipoyl dehydrogenase: lpdA; glycine cleavage system T protein (aminomethyltransferase): gcvT; glycine cleavage system H protein: gcvH (LGQ02_17425).

[Leucine biosynthesis, 2-oxoisovalerate => 2-oxoisocaproate (module M00432, complete in this genome)]
1. 3-Methyl-2-oxobutanoic acid + Acetyl-CoA <=> alpha-Isopropylmalate. alpha-Isopropylmalate + CoA <=> Acetyl-CoA + 3-Methyl-2-oxobutanoic acid + H2O (R01213, EC 2.3.3.13). Catalysed by 2-isopropylmalate synthase: LGQ02_20845.
2. alpha-Isopropylmalate => (2R,3S)-3-Isopropylmalate. alpha-Isopropylmalate <=> 2-Isopropylmaleate + H2O (R03968, EC 4.2.1.33). Catalysed by 3-isopropylmalate/(R)-2-methylmalate dehydratase large subunit: leuC (LGQ02_20835); 3-isopropylmalate/(R)-2-methylmalate dehydratase small subunit: leuD (LGQ02_20830). Then: (2R,3S)-3-Isopropylmalate <=> 2-Isopropylmaleate + H2O (R04001, EC 4.2.1.33). Catalysed by 3-isopropylmalate/(R)-2-methylmalate dehydratase large subunit: leuC; 3-isopropylmalate/(R)-2-methylmalate dehydratase small subunit: leuD.
3. (2R,3S)-3-Isopropylmalate <=> 4-Methyl-2-oxopentanoate. (2R,3S)-3-Isopropylmalate + NAD+ <=> (2S)-2-Isopropyl-3-oxosuccinate + NADH + H+ (R04426, EC 1.1.1.85). Catalysed by 3-isopropylmalate dehydrogenase: leuB (LGQ02_20840). Then: 4-Methyl-2-oxopentanoate + CO2 <=> (2S)-2-Isopropyl-3-oxosuccinate (R01652). Non-enzymatic.

[Fatty acid biosynthesis, initiation (module M00082, complete in this genome)]
1. Acetyl-CoA <=> Malonyl-CoA. ATP + Acetyl-CoA + HCO3- <=> ADP + Orthophosphate + Malonyl-CoA (R00742, EC 6.4.1.2). Catalysed by acetyl-CoA carboxylase, biotin carboxylase subunit: LGQ02_05830, accC (LGQ02_07595); acetyl-CoA carboxylase carboxyl transferase subunit alpha: accA (LGQ02_15620); acetyl-CoA carboxylase carboxyl transferase subunit beta: accD (LGQ02_15625); acetyl-CoA carboxylase biotin carboxyl carrier protein: accB (LGQ02_07590).
2. Malonyl-CoA <=> Malonyl-[acyl-carrier protein]. Malonyl-CoA + Acyl-carrier protein <=> CoA + Malonyl-[acyl-carrier protein] (R01626, EC 2.3.1.39). Catalysed by [acyl-carrier-protein] S-malonyltransferase: fabD (LGQ02_12970).
3. From the substrate of step 1: Acetyl-CoA <=> Acetyl-[acyl-carrier protein]. Reaction R01624.
4. Acetyl-[acyl-carrier protein] + Malonyl-[acyl-carrier protein] <=> Acetoacetyl-[acp]. Reaction R04355 (fabF), as in step 1 of module M00083.
* Alternative to steps 3-4: Acetyl-CoA + Malonyl-[acyl-carrier protein] <=> Acetoacetyl-[acp]. Acetyl-CoA + Malonyl-[acyl-carrier protein] <=> Acetoacetyl-[acp] + CoA + CO2 (R10707, EC 2.3.1.180). Catalysed by 3-oxoacyl-[acyl-carrier-protein] synthase III: LGQ02_14055.

[Proline metabolism (module M00972, complete in this genome)]
1. L-Ornithine <=> L-Glutamate 5-semialdehyde. L-Ornithine + 2-Oxoglutarate <=> L-Glutamate 5-semialdehyde + L-Glutamate (R00667, EC 2.6.1.13). Catalysed by ornithine--oxo-acid transaminase: LGQ02_02395.
2. L-Glutamate 5-semialdehyde <=> (S)-1-Pyrroline-5-carboxylate. L-Glutamate 5-semialdehyde <=> (S)-1-Pyrroline-5-carboxylate + H2O (R03314). Non-enzymatic.
3. (S)-1-Pyrroline-5-carboxylate <=> L-Proline. L-Proline + NAD+ <=> (S)-1-Pyrroline-5-carboxylate + NADH + H+ (R01248, EC 1.5.1.2). Catalysed by pyrroline-5-carboxylate reductase: proC (LGQ02_03730), proC (LGQ02_16110). Alternatively: L-Proline + NADP+ <=> (S)-1-Pyrroline-5-carboxylate + NADPH + H+ (R01251, EC 1.5.1.2). Catalysed by pyrroline-5-carboxylate reductase: proC.
4. L-Proline <=> (S)-1-Pyrroline-5-carboxylate. L-Proline + Quinone <=> (S)-1-Pyrroline-5-carboxylate + Hydroquinone (R01253, EC 1.5.5.2). Catalysed by proline dehydrogenase: LGQ02_02400.

[C10-C20 isoprenoid biosynthesis, bacteria (module M00364, complete in this genome)]
1. Dimethylallyl diphosphate + Isopentenyl diphosphate <=> Geranyl diphosphate. Dimethylallyl diphosphate + Isopentenyl diphosphate <=> Diphosphate + Geranyl diphosphate (R01658, EC 2.5.1.1). Catalysed by geranylgeranyl diphosphate synthase, type II: LGQ02_07625.
2. Geranyl diphosphate + Isopentenyl diphosphate <=> trans,trans-Farnesyl diphosphate. Geranyl diphosphate + Isopentenyl diphosphate <=> Diphosphate + trans,trans-Farnesyl diphosphate (R02003, EC 2.5.1.10). Catalysed by geranylgeranyl diphosphate synthase, type II: LGQ02_07625.
3. trans,trans-Farnesyl diphosphate + Isopentenyl diphosphate <=> Geranylgeranyl diphosphate. trans,trans-Farnesyl diphosphate + Isopentenyl diphosphate <=> Diphosphate + Geranylgeranyl diphosphate (R02061, EC 2.5.1.29). Catalysed by geranylgeranyl diphosphate synthase, type II: LGQ02_07625.

[Betaine biosynthesis, choline => betaine (module M00555, complete in this genome)]
1. Choline <=> Betaine aldehyde. Choline + Acceptor <=> Betaine aldehyde + Reduced acceptor (R01025, EC 1.1.99.1). Catalysed by choline dehydrogenase: betA (LGQ02_02920).
2. Betaine aldehyde <=> Betaine. Betaine aldehyde + NAD+ + H2O <=> Betaine + NADH + 2 H+ (R02565, EC 1.2.1.8). Catalysed by betaine-aldehyde dehydrogenase: betB (LGQ02_02985). Alternatively: Betaine aldehyde + NADP+ + H2O <=> Betaine + NADPH + 2 H+ (R02566, EC 1.2.1.8). Catalysed by betaine-aldehyde dehydrogenase: betB.

[Pyruvate oxidation, pyruvate => acetyl-CoA (module M00307, complete in this genome)]
1. Pyruvate + Thiamin diphosphate => 2-(alpha-Hydroxyethyl)thiamine diphosphate. Pyruvate + Thiamin diphosphate <=> 2-(alpha-Hydroxyethyl)thiamine diphosphate + CO2 (R00014, EC 1.2.4.1, 2.2.1.6). Catalysed by pyruvate dehydrogenase E1 component subunit alpha: pdhA (LGQ02_06820), pdhA (LGQ02_13600); pyruvate dehydrogenase E1 component subunit beta: LGQ02_13595; acetolactate synthase I/II/III large subunit: ilvB; acetolactate synthase I/III small subunit: ilvN.
2. 2-(alpha-Hydroxyethyl)thiamine diphosphate + Enzyme N6-(lipoyl)lysine <=> [Dihydrolipoyllysine-residue acetyltransferase] S-acetyldihydrolipoyllysine + Thiamin diphosphate (R03270, EC 1.2.4.1). Catalysed by pyruvate dehydrogenase E1 component subunit alpha: pdhA; pyruvate dehydrogenase E1 component subunit beta: LGQ02_13595.
3. [Dihydrolipoyllysine-residue acetyltransferase] S-acetyldihydrolipoyllysine => Acetyl-CoA + Enzyme N6-(dihydrolipoyl)lysine. Acetyl-CoA + Enzyme N6-(dihydrolipoyl)lysine <=> CoA + [Dihydrolipoyllysine-residue acetyltransferase] S-acetyldihydrolipoyllysine (R02569, EC 2.3.1.12). Catalysed by pyruvate dehydrogenase E2 component (dihydrolipoyllysine-residue acetyltransferase): LGQ02_06830, LGQ02_13590.
* Alternative to steps 1-3: Pyruvate <=> Acetyl-CoA. Pyruvate + CoA + NAD+ <=> Acetyl-CoA + CO2 + NADH + H+ (R00209, EC 1.2.1.104). Catalysed by pyruvate dehydrogenase E1 component subunit alpha: pdhA; pyruvate dehydrogenase E1 component subunit beta: LGQ02_13595; dihydrolipoyl dehydrogenase: lpdA; pyruvate dehydrogenase E2 component (dihydrolipoyllysine-residue acetyltransferase): LGQ02_06830, LGQ02_13590. Alternatively: 2 Reduced ferredoxin + Acetyl-CoA + CO2 + 2 H+ <=> 2 Oxidized ferredoxin + Pyruvate + CoA (R01196, EC 1.2.7.1, 1.2.7.11). Catalysed by pyruvate ferredoxin oxidoreductase alpha subunit: LGQ02_11825; pyruvate ferredoxin oxidoreductase gamma subunit: LGQ02_11820; 2-oxoglutarate/2-oxoacid ferredoxin oxidoreductase subunit alpha: LGQ02_12335, LGQ02_18650; 2-oxoglutarate/2-oxoacid ferredoxin oxidoreductase subunit beta: LGQ02_12330, LGQ02_18655.
4. Enzyme N6-(dihydrolipoyl)lysine <=> Enzyme N6-(lipoyl)lysine. Reaction R07618 (lpdA), as in step 3 of module M00011.

[Phosphatidylethanolamine (PE) biosynthesis, PA => PS => PE (module M00093, complete in this genome)]
1. Phosphatidate <=> CDP-diacylglycerol. CTP + Phosphatidate <=> Diphosphate + CDP-diacylglycerol (R01799, EC 2.7.7.41). Catalysed by phosphatidate cytidylyltransferase: LGQ02_12540.
2. CDP-diacylglycerol <=> Phosphatidylserine. CDP-diacylglycerol + L-Serine <=> CMP + Phosphatidylserine (R01800, EC 2.7.8.8). Catalysed by CDP-diacylglycerol---serine O-phosphatidyltransferase: pssA (LGQ02_06650).
3. Phosphatidylserine <=> Phosphatidylethanolamine. Phosphatidylserine <=> Phosphatidylethanolamine + CO2 (R02055, EC 4.1.1.65). Catalysed by phosphatidylserine decarboxylase: LGQ02_06655.

[Arginine biosynthesis, ornithine => arginine (module M00844, complete in this genome)]
1. Carbamoyl phosphate + L-Ornithine <=> L-Citrulline. Carbamoyl phosphate + L-Ornithine <=> Orthophosphate + L-Citrulline (R01398, EC 2.1.3.3). Catalysed by ornithine carbamoyltransferase: argF (LGQ02_20740).
2. L-Citrulline + L-Aspartate <=> N-(L-Arginino)succinate. ATP + L-Citrulline + L-Aspartate <=> AMP + Diphosphate + N-(L-Arginino)succinate (R01954, EC 6.3.4.5). Catalysed by argininosuccinate synthase: LGQ02_20735.
3. N-(L-Arginino)succinate <=> L-Arginine + Fumarate. N-(L-Arginino)succinate <=> Fumarate + L-Arginine (R01086, EC 4.3.2.1). Catalysed by argininosuccinate lyase: argH (LGQ02_20730).

[Glycogen biosynthesis, glucose-1P => glycogen/starch (module M00854, complete in this genome)]
1. D-Glucose 1-phosphate <=> UDP-glucose. Reaction R00289.
2. UDP-glucose <=> Amylose. Reaction R00292.
3. From the substrate of step 1: D-Glucose 1-phosphate <=> ADP-glucose. ATP + D-Glucose 1-phosphate <=> Diphosphate + ADP-glucose (R00948, EC 2.7.7.27). Catalysed by glucose-1-phosphate adenylyltransferase: LGQ02_16555, glgD (LGQ02_16560).
4. ADP-glucose <=> Amylose. ADP-glucose + Amylose <=> ADP + Amylose (R02421, EC 2.4.1.21). Catalysed by starch synthase: glgA (LGQ02_16565).
5. Amylose <=> Starch (R02110, EC 2.4.1.18). Catalysed by 1,4-alpha-glucan branching enzyme: glgB (LGQ02_16550).

[Lipoic acid biosynthesis, animals and bacteria, octanoyl-ACP => dihydrolipoyl-H => dihydrolipoyl-E2 (module M00883, complete in this genome)]
1. Octanoyl-[acp] <=> [Glycine cleavage system H]-N6-octanoyl-L-lysine. Octanoyl-[acp] + Glycine cleavage system H <=> [Glycine cleavage system H]-N6-octanoyl-L-lysine + Acyl-carrier protein (R12428, EC 2.3.1.181). Catalysed by lipoyl(octanoyl) transferase: LGQ02_07480.
2. [Glycine cleavage system H]-N6-octanoyl-L-lysine <=> Dihydrolipoylprotein. [Glycine cleavage system H]-N6-octanoyl-L-lysine + [Fe-S] cluster scaffold protein carrying a [4Fe-4S]2+ cluster + 2 S-Adenosyl-L-methionine + 2 Reduced [2Fe-2S] ferredoxin + 8 H+ <=> Dihydrolipoylprotein + [Fe-S] cluster scaffold protein + 2 Hydrogen sulfide + 4 Fe2+ + 2 L-Methionine + 2 5'-Deoxyadenosine + 2 Oxidized [2Fe-2S] ferredoxin (R12424, EC 2.8.1.8). Catalysed by lipoyl synthase: lipA (LGQ02_17300).
3. Dihydrolipoylprotein <=> Enzyme N6-(dihydrolipoyl)lysine. Dihydrolipoylprotein + Lipoyl-carrier protein E2 <=> Glycine cleavage system H + Enzyme N6-(dihydrolipoyl)lysine (R12432, EC 2.3.1.204). Catalysed by lipoyl-[GcvH]:protein N-lipoyltransferase: LGQ02_20230.

[Cysteine biosynthesis, serine => cysteine (module M00021, complete in this genome)]
1. L-Serine <=> O-Acetyl-L-serine. L-Serine + Acetyl-CoA <=> O-Acetyl-L-serine + CoA (R00586, EC 2.3.1.30). Catalysed by serine O-acetyltransferase: cysE (LGQ02_00635).
2. O-Acetyl-L-serine + Hydrogen sulfide <=> L-Cysteine. O-Acetyl-L-serine + Hydrogen sulfide <=> L-Cysteine + Acetate (R00897, EC 2.5.1.47). Catalysed by cysteine synthase: cysK (LGQ02_06970), cysK (LGQ02_16015).

[Phosphate acetyltransferase-acetate kinase pathway, acetyl-CoA => acetate (module M00579, complete in this genome)]
1. Acetyl-CoA <=> Acetyl phosphate. Acetyl-CoA + Orthophosphate <=> CoA + Acetyl phosphate (R00230, EC 2.3.1.8). Catalysed by phosphate acetyltransferase: pta (LGQ02_20245).
2. Acetyl phosphate <=> Acetate. ATP + Acetate <=> ADP + Acetyl phosphate (R00315, EC 2.7.2.1). Catalysed by acetate kinase: LGQ02_15720.

[UDP-ManNAcA biosynthesis, UDP-GlcNAc => UDP-ManNAcA (module M01014, complete in this genome)]
1. UDP-N-acetyl-alpha-D-glucosamine <=> UDP-N-acetyl-D-mannosamine (R00420, EC 5.1.3.14). Catalysed by UDP-N-acetylglucosamine 2-epimerase (non-hydrolysing): wecB (LGQ02_19500), wecB (LGQ02_19975).
2. UDP-N-acetyl-D-mannosamine <=> UDP-N-acetyl-D-mannosaminouronate. UDP-N-acetyl-D-mannosamine + 2 NAD+ + H2O <=> UDP-N-acetyl-D-mannosaminouronate + 2 NADH + 2 H+ (R03317, EC 1.1.1.336). Catalysed by UDP-N-acetyl-D-mannosaminuronic acid dehydrogenase: LGQ02_19505.

[beta-Oxidation (module M00087, partly present)]
1. Palmitoyl-CoA <=> trans-Hexadec-2-enoyl-CoA. Reaction R01279.
2. trans-Hexadec-2-enoyl-CoA <=> (S)-3-Hydroxyhexadecanoyl-CoA. (S)-3-Hydroxyhexadecanoyl-CoA <=> trans-Hexadec-2-enoyl-CoA + H2O (R04738, EC 4.2.1.17). Catalysed by enoyl-CoA hydratase: LGQ02_15265.
3. (S)-3-Hydroxyhexadecanoyl-CoA <=> 3-Oxopalmitoyl-CoA. (S)-3-Hydroxyhexadecanoyl-CoA + NAD+ <=> 3-Oxopalmitoyl-CoA + NADH + H+ (R04737, EC 1.1.1.35). Catalysed by 3-hydroxyacyl-CoA dehydrogenase: LGQ02_17450.
4. 3-Oxopalmitoyl-CoA <=> Tetradecanoyl-CoA + Acetyl-CoA. Tetradecanoyl-CoA + Acetyl-CoA <=> CoA + 3-Oxopalmitoyl-CoA (R03991, EC 2.3.1.16). Catalysed by acetyl-CoA acyltransferase: LGQ02_17445, LGQ02_20440.
5. Tetradecanoyl-CoA <=> trans-Tetradec-2-enoyl-CoA. Reaction R03990.
6. trans-Tetradec-2-enoyl-CoA <=> (S)-3-Hydroxytetradecanoyl-CoA. (S)-3-Hydroxytetradecanoyl-CoA <=> trans-Tetradec-2-enoyl-CoA + H2O (R04740, EC 4.2.1.17). Catalysed by enoyl-CoA hydratase: LGQ02_15265.
7. (S)-3-Hydroxytetradecanoyl-CoA <=> 3-Oxotetradecanoyl-CoA. (S)-3-Hydroxytetradecanoyl-CoA + NAD+ <=> 3-Oxotetradecanoyl-CoA + NADH (R04739, EC 1.1.1.35). Catalysed by 3-hydroxyacyl-CoA dehydrogenase: LGQ02_17450.
8. 3-Oxotetradecanoyl-CoA <=> Lauroyl-CoA + Acetyl-CoA. Lauroyl-CoA + Acetyl-CoA <=> CoA + 3-Oxotetradecanoyl-CoA (R03858, EC 2.3.1.16). Catalysed by acetyl-CoA acyltransferase: LGQ02_17445, LGQ02_20440.
9. Lauroyl-CoA <=> 2-trans-Dodecenoyl-CoA. Reaction R03857.
10. 2-trans-Dodecenoyl-CoA <=> (S)-3-Hydroxydodecanoyl-CoA. (S)-3-Hydroxydodecanoyl-CoA <=> 2-trans-Dodecenoyl-CoA + H2O (R04170, EC 4.2.1.17). Catalysed by enoyl-CoA hydratase: LGQ02_15265.
11. (S)-3-Hydroxydodecanoyl-CoA <=> 3-Oxododecanoyl-CoA. (S)-3-Hydroxydodecanoyl-CoA + NAD+ <=> 3-Oxododecanoyl-CoA + NADH + H+ (R04741, EC 1.1.1.35). Catalysed by 3-hydroxyacyl-CoA dehydrogenase: LGQ02_17450.
12. 3-Oxododecanoyl-CoA <=> Decanoyl-CoA + Acetyl-CoA. Decanoyl-CoA + Acetyl-CoA <=> CoA + 3-Oxododecanoyl-CoA (R04742, EC 2.3.1.16). Catalysed by acetyl-CoA acyltransferase: LGQ02_17445, LGQ02_20440.
13. Decanoyl-CoA <=> trans-Dec-2-enoyl-CoA. Reaction R04754.
14. trans-Dec-2-enoyl-CoA <=> (S)-Hydroxydecanoyl-CoA. (S)-Hydroxydecanoyl-CoA <=> trans-Dec-2-enoyl-CoA + H2O (R04744, EC 4.2.1.17). Catalysed by enoyl-CoA hydratase: LGQ02_15265.
15. (S)-Hydroxydecanoyl-CoA <=> 3-Oxodecanoyl-CoA. (S)-Hydroxydecanoyl-CoA + NAD+ <=> 3-Oxodecanoyl-CoA + NADH + H+ (R04743, EC 1.1.1.35). Catalysed by 3-hydroxyacyl-CoA dehydrogenase: LGQ02_17450.
16. 3-Oxodecanoyl-CoA <=> Octanoyl-CoA + Acetyl-CoA. Octanoyl-CoA + Acetyl-CoA <=> CoA + 3-Oxodecanoyl-CoA (R03778, EC 2.3.1.16). Catalysed by acetyl-CoA acyltransferase: LGQ02_17445, LGQ02_20440.
17. Octanoyl-CoA <=> trans-Oct-2-enoyl-CoA. Reaction R03777.
18. trans-Oct-2-enoyl-CoA <=> (S)-3-Hydroxyoctanoyl-CoA. (S)-3-Hydroxyoctanoyl-CoA <=> trans-Oct-2-enoyl-CoA + H2O (R04746, EC 4.2.1.17). Catalysed by enoyl-CoA hydratase: LGQ02_15265.
19. (S)-3-Hydroxyoctanoyl-CoA <=> 3-Oxooctanoyl-CoA. (S)-3-Hydroxyoctanoyl-CoA + NAD+ <=> 3-Oxooctanoyl-CoA + NADH + H+ (R04745, EC 1.1.1.35). Catalysed by 3-hydroxyacyl-CoA dehydrogenase: LGQ02_17450.
20. 3-Oxooctanoyl-CoA <=> Hexanoyl-CoA + Acetyl-CoA. Hexanoyl-CoA + Acetyl-CoA <=> CoA + 3-Oxooctanoyl-CoA (R04747, EC 2.3.1.16). Catalysed by acetyl-CoA acyltransferase: LGQ02_17445, LGQ02_20440.
21. Hexanoyl-CoA <=> trans-Hex-2-enoyl-CoA. Hexanoyl-CoA + FAD <=> trans-Hex-2-enoyl-CoA + FADH2 (R04751, EC 1.3.8.1). Catalysed by butyryl-CoA dehydrogenase: LGQ02_20130.
22. trans-Hex-2-enoyl-CoA <=> (S)-Hydroxyhexanoyl-CoA. Reaction R04749.
23. (S)-Hydroxyhexanoyl-CoA <=> 3-Oxohexanoyl-CoA. (S)-Hydroxyhexanoyl-CoA + NAD+ <=> 3-Oxohexanoyl-CoA + NADH + H+ (R04748, EC 1.1.1.35). Catalysed by 3-hydroxyacyl-CoA dehydrogenase: LGQ02_17450.
24. 3-Oxohexanoyl-CoA <=> Butanoyl-CoA + Acetyl-CoA. Acetyl-CoA + Butanoyl-CoA <=> CoA + 3-Oxohexanoyl-CoA (R01177, EC 2.3.1.16, 2.3.1.9). Catalysed by acetyl-CoA C-acetyltransferase: LGQ02_20145; acetyl-CoA acyltransferase: LGQ02_17445, LGQ02_20440.
25. Butanoyl-CoA <=> Crotonoyl-CoA. Butanoyl-CoA + FAD <=> FADH2 + Crotonoyl-CoA (R01175, EC 1.3.8.1). Catalysed by butyryl-CoA dehydrogenase: LGQ02_20130.
26. Crotonoyl-CoA <=> (S)-3-Hydroxybutanoyl-CoA. (S)-3-Hydroxybutanoyl-CoA <=> Crotonoyl-CoA + H2O (R03026, EC 4.2.1.150, 4.2.1.17). Catalysed by short-chain-enoyl-CoA hydratase: LGQ02_05845; enoyl-CoA hydratase: LGQ02_15265.
27. (S)-3-Hydroxybutanoyl-CoA <=> Acetoacetyl-CoA. (S)-3-Hydroxybutanoyl-CoA + NAD+ <=> Acetoacetyl-CoA + NADH + H+ (R01975, EC 1.1.1.35). Catalysed by 3-hydroxyacyl-CoA dehydrogenase: LGQ02_17450.
28. Acetoacetyl-CoA <=> Acetyl-CoA. 2 Acetyl-CoA <=> CoA + Acetoacetyl-CoA (R00238, EC 2.3.1.16, 2.3.1.9). Catalysed by acetyl-CoA C-acetyltransferase: LGQ02_20145; acetyl-CoA acyltransferase: LGQ02_17445, LGQ02_20440.

[Pentose phosphate pathway (Pentose phosphate cycle) (module M00004, partly present)]
1. beta-D-Glucose 6-phosphate <=> D-Glucono-1,5-lactone 6-phosphate. beta-D-Glucose 6-phosphate + NADP+ <=> D-Glucono-1,5-lactone 6-phosphate + NADPH + H+ (R02736, EC 1.1.1.363, 1.1.1.49). Catalysed by glucose-6-phosphate 1-dehydrogenase: zwf (LGQ02_06105). Alternatively: beta-D-Glucose 6-phosphate + NAD+ <=> D-Glucono-1,5-lactone 6-phosphate + NADH + H+ (R10907, EC 1.1.1.363). Catalysed by glucose-6-phosphate 1-dehydrogenase: zwf.
2. D-Glucono-1,5-lactone 6-phosphate <=> 6-Phospho-D-gluconate. Reaction R02035.
3. 6-Phospho-D-gluconate <=> D-Ribulose 5-phosphate. 6-Phospho-D-gluconate + NADP+ <=> D-Ribulose 5-phosphate + CO2 + NADPH + H+ (R01528, EC 1.1.1.44). Catalysed by 6-phosphogluconate dehydrogenase: gndA (LGQ02_06095). Alternatively: 6-Phospho-D-gluconate + NAD+ <=> D-Ribulose 5-phosphate + CO2 + NADH + H+ (R10221, EC 1.1.1.343). Catalysed by 6-phosphogluconate dehydrogenase: gndA.
4. D-Ribulose 5-phosphate <=> D-Xylulose 5-phosphate. Reaction R01529 (rpe), as in step 4 of module M00007.
5. From the product of step 3: D-Ribulose 5-phosphate <=> D-Ribose 5-phosphate. Reaction R01056 (LGQ02_18565, rpiB), as in step 5 of module M00007.
6. D-Ribose 5-phosphate + D-Xylulose 5-phosphate <=> Sedoheptulose 7-phosphate + D-Glyceraldehyde 3-phosphate. Reaction R01641 (tkt), as in step 3 of module M00007.
7. Sedoheptulose 7-phosphate + D-Glyceraldehyde 3-phosphate <=> D-Erythrose 4-phosphate + D-Fructose 6-phosphate. Reaction R08575 (fsa), as in step 2 of module M00007.
8. D-Erythrose 4-phosphate + D-Xylulose 5-phosphate <=> D-Fructose 6-phosphate + D-Glyceraldehyde 3-phosphate. Reaction R01067 (tkt), as in step 1 of module M00007.
9. D-Fructose 6-phosphate <=> alpha-D-Glucose 6-phosphate. Reaction R13199 (LGQ02_16960), as in step 2 of module M00001.
10. alpha-D-Glucose 6-phosphate <=> beta-D-Glucose 6-phosphate (R02739, EC 5.3.1.9). Catalysed by glucose-6-phosphate isomerase: LGQ02_16960.

[Reductive citrate cycle (Arnon-Buchanan cycle) (module M00173, partly present)]
1. Acetyl-CoA <=> Pyruvate. Reaction R01196 (LGQ02_11825, LGQ02_11820, LGQ02_12335, LGQ02_18650, LGQ02_12330, LGQ02_18655), as in the alternative to steps 1-3 of module M00307.
2. Pyruvate <=> Phosphoenolpyruvate. Reaction R00199 or R00206.
3. Phosphoenolpyruvate <=> Oxaloacetate. Orthophosphate + Oxaloacetate <=> H2O + Phosphoenolpyruvate + CO2 (R00345, EC 4.1.1.31). Catalysed by phosphoenolpyruvate carboxylase: ppc (LGQ02_05055).
* Alternative to steps 2-3: Pyruvate <=> Oxaloacetate. ATP + Pyruvate + HCO3- <=> ADP + Orthophosphate + Oxaloacetate (R00344, EC 6.4.1.1). Catalysed by pyruvate carboxylase: pyc (LGQ02_13480).
4. Oxaloacetate <=> (S)-Malate. Reaction R00342 (mdh), as in step 7 of module M00011.
5. (S)-Malate <=> Fumarate. Reaction R01082 (LGQ02_04620, fumC, LGQ02_11065), as in step 6 of module M00011.
6. Fumarate <=> Succinate. Reaction R02164 (sdhA, sdhB), as in step 5 of module M00011.
7. Succinate <=> Succinyl-CoA. Reaction R00405 (sucD, sucC), as in step 4 of module M00011.
8. Succinyl-CoA <=> 2-Oxoglutarate. Reaction R01197 (LGQ02_12335, LGQ02_18650, LGQ02_12330, LGQ02_18655, LGQ02_18645, LGQ02_18660), as in the alternative to steps 1-2 of module M00011.
9. 2-Oxoglutarate <=> Isocitrate. Reaction R00267 (LGQ02_04670, icd), as in step 3 of module M00010.
10. Isocitrate <=> cis-Aconitate. Reaction R01900 (acnA), as in step 2 of module M00010.
11. cis-Aconitate <=> Citrate. Reaction R01325 (acnA), as in step 2 of module M00010.
12. Citrate <=> (3S)-Citryl-CoA. Reaction R01322.
13. (3S)-Citryl-CoA <=> Oxaloacetate + Acetyl-CoA. Reaction R00354.

[Lysine biosynthesis, succinyl-DAP pathway, aspartate => lysine (module M00016, partly present)]
1. L-Aspartate <=> 4-Phospho-L-aspartate. Reaction R00480 (dapG, LGQ02_15235), as in step 1 of module M00525.
2. 4-Phospho-L-aspartate <=> L-Aspartate 4-semialdehyde. Reaction R02291 (asd), as in step 2 of module M00525.
3. L-Aspartate 4-semialdehyde <=> (2S,4S)-4-Hydroxy-2,3,4,5-tetrahydrodipicolinate. Reaction R10147 (dapA), as in step 3 of module M00525.
4. (2S,4S)-4-Hydroxy-2,3,4,5-tetrahydrodipicolinate <=> 2,3,4,5-Tetrahydrodipicolinate. Reaction R04198 (dapB), as in step 4 of module M00525. Alternatively: Reaction R04199 (dapB), as in step 4 of module M00525.
5. 2,3,4,5-Tetrahydrodipicolinate <=> N-Succinyl-2-L-amino-6-oxoheptanedioate. Reaction R04365.
6. N-Succinyl-2-L-amino-6-oxoheptanedioate <=> N-Succinyl-LL-2,6-diaminoheptanedioate. N-Succinyl-LL-2,6-diaminoheptanedioate + 2-Oxoglutarate <=> N-Succinyl-2-L-amino-6-oxoheptanedioate + L-Glutamate (R04475, EC 2.6.1.17). Catalysed by acetylornithine/N-succinyldiaminopimelate aminotransferase: LGQ02_04220.
7. N-Succinyl-LL-2,6-diaminoheptanedioate <=> LL-2,6-Diaminoheptanedioate. N-Succinyl-LL-2,6-diaminoheptanedioate + H2O <=> Succinate + LL-2,6-Diaminoheptanedioate (R02734, EC 3.5.1.18). Catalysed by succinyl-diaminopimelate desuccinylase: pepV (LGQ02_11150), LGQ02_13755, pepV (LGQ02_16025).
8. LL-2,6-Diaminoheptanedioate <=> meso-2,6-Diaminoheptanedioate. Reaction R02735 (dapF), as in step 8 of module M00525.
9. meso-2,6-Diaminoheptanedioate <=> L-Lysine. Reaction R00451 (lysA), as in step 9 of module M00525.

[Heme biosynthesis, plants and bacteria, glutamate => heme (module M00121, partly present)]
1. L-Glutamate <=> L-Glutamyl-tRNA(Glu). tRNA(Glu) + L-Glutamate + ATP <=> L-Glutamyl-tRNA(Glu) + Diphosphate + AMP (R05578, EC 6.1.1.24). Catalysed by nondiscriminating glutamyl-tRNA synthetase: gltX (LGQ02_00630).
2. L-Glutamyl-tRNA(Glu) <=> (S)-4-Amino-5-oxopentanoate. Reaction R04109 (hemA), as in step 1 of module M00926.
3. (S)-4-Amino-5-oxopentanoate <=> 5-Aminolevulinate. Reaction R02272 (LGQ02_04860, LGQ02_14345, hemL), as in step 2 of module M00926.
4. 5-Aminolevulinate <=> Porphobilinogen. Reaction R00036 (hemB), as in step 3 of module M00926.
5. Porphobilinogen <=> Hydroxymethylbilane. Reaction R00084 (hemC), as in step 4 of module M00926.
6. Hydroxymethylbilane <=> Uroporphyrinogen III. Reaction R03165 (LGQ02_14905), as in step 5 of module M00926.
7. Uroporphyrinogen III <=> Coproporphyrinogen III. Reaction R03197 (hemE), as in step 6 of module M00926.
8. Coproporphyrinogen III <=> Protoporphyrinogen IX. Reaction R03220 or R06895.
9. Protoporphyrinogen IX <=> Protoporphyrin. Protoporphyrinogen IX + 3 Oxygen <=> Protoporphyrin + 3 Hydrogen peroxide (R03222, EC 1.3.3.4). Catalysed by protoporphyrinogen/coproporphyrinogen III oxidase: hemY.
10. Protoporphyrin <=> Heme. Protoporphyrin + Fe2+ <=> Heme + 2 H+ (R00310, EC 4.98.1.1). Catalysed by protoporphyrin/coproporphyrin ferrochelatase: hemH.

[Thiamine biosynthesis, prokaryotes, AIR (+ DXP/tyrosine) => TMP/TPP (module M00127, partly present)]
1. Sulfur-carrier protein <=> Adenylyl-[sulfur-carrier protein]. Sulfur-carrier protein + ATP <=> Adenylyl-[sulfur-carrier protein] + Diphosphate (R07459, EC 2.7.7.73). Catalysed by sulfur carrier protein ThiS adenylyltransferase: LGQ02_16060.
2. Adenylyl-[sulfur-carrier protein] <=> Thiocarboxy-[sulfur-carrier protein]. [Enzyme]-S-sulfanylcysteine + Adenylyl-[sulfur-carrier protein] + Reduced acceptor <=> AMP + Thiocarboxy-[sulfur-carrier protein] + [Enzyme]-cysteine + Acceptor (R07461, EC 2.8.1.4). Catalysed by tRNA uracil 4-sulfurtransferase: thiI (LGQ02_15785).
3. New starting compound: L-Tyrosine <=> Iminoglycine. L-Tyrosine + S-Adenosyl-L-methionine + Reduced acceptor <=> Iminoglycine + 4-Cresol + 5'-Deoxyadenosine + L-Methionine + Acceptor (R10246, EC 4.1.99.19). Catalysed by 2-iminoacetate synthase: thiH (LGQ02_16075).
4. 1-Deoxy-D-xylulose 5-phosphate + Iminoglycine + Thiocarboxy-[sulfur-carrier protein] <=> 2-[(2R,5Z)-2-Carboxy-4-methylthiazol-5(2H)-ylidene]ethyl phosphate. 1-Deoxy-D-xylulose 5-phosphate + Iminoglycine + Thiocarboxy-[sulfur-carrier protein] <=> 2-[(2R,5Z)-2-Carboxy-4-methylthiazol-5(2H)-ylidene]ethyl phosphate + Sulfur-carrier protein + 2 H2O (R10247, EC 2.8.1.10). Catalysed by thiazole synthase: LGQ02_16080, LGQ02_16115.
5. 2-[(2R,5Z)-2-Carboxy-4-methylthiazol-5(2H)-ylidene]ethyl phosphate <=> 2-(2-Carboxy-4-methylthiazol-5-yl)ethyl phosphate (R09977, EC 5.3.99.10). Catalysed by thiazole tautomerase (transcriptional regulator TenI): tenI (LGQ02_16070).
6. New starting compound: Aminoimidazole ribotide <=> 4-Amino-2-methyl-5-(phosphooxymethyl)pyrimidine. Reaction R03472.
7. 4-Amino-2-methyl-5-(phosphooxymethyl)pyrimidine <=> 4-Amino-5-hydroxymethyl-2-methylpyrimidine diphosphate. ATP + 4-Amino-2-methyl-5-(phosphooxymethyl)pyrimidine <=> ADP + 4-Amino-5-hydroxymethyl-2-methylpyrimidine diphosphate (R04509, EC 2.7.4.7). Catalysed by hydroxymethylpyrimidine/phosphomethylpyrimidine kinase: thiD (LGQ02_16085).
8. 4-Amino-5-hydroxymethyl-2-methylpyrimidine diphosphate + 2-(2-Carboxy-4-methylthiazol-5-yl)ethyl phosphate <=> Thiamin monophosphate. 4-Amino-5-hydroxymethyl-2-methylpyrimidine diphosphate + 2-(2-Carboxy-4-methylthiazol-5-yl)ethyl phosphate <=> Thiamin monophosphate + Diphosphate + CO2 (R10712, EC 2.5.1.3). Catalysed by thiamine-phosphate pyrophosphorylase: thiE (LGQ02_16090).
9. Thiamin monophosphate <=> Thiamin diphosphate. ATP + Thiamin monophosphate <=> ADP + Thiamin diphosphate (R00617, EC 2.7.4.16). Catalysed by thiamine-monophosphate kinase: thiL (LGQ02_02615).

[Methionine biosynthesis, aspartate => homoserine => methionine (module M00017, partly present)]
1. L-Aspartate <=> 4-Phospho-L-aspartate. Reaction R00480 (dapG, LGQ02_15235), as in step 1 of module M00525.
2. 4-Phospho-L-aspartate <=> L-Aspartate 4-semialdehyde. Reaction R02291 (asd), as in step 2 of module M00525.
3. L-Aspartate 4-semialdehyde <=> L-Homoserine. Reaction R01773 (LGQ02_07915, LGQ02_10990, LGQ02_16255), as in step 3 of module M00018. Alternatively: Reaction R01775 (LGQ02_07915, LGQ02_10990, LGQ02_16255), as in step 3 of module M00018.
4. L-Homoserine <=> O-Succinyl-L-homoserine. Succinyl-CoA + L-Homoserine <=> CoA + O-Succinyl-L-homoserine (R01777, EC 2.3.1.46). Catalysed by homoserine O-acetyltransferase/O-succinyltransferase: LGQ02_16285.
5. O-Succinyl-L-homoserine <=> L-Cystathionine. O-Succinyl-L-homoserine + L-Cysteine <=> L-Cystathionine + Succinate (R03260, EC 2.5.1.48). Catalysed by cystathionine gamma-synthase: LGQ02_01375, LGQ02_10985.
6. From the product of step 3: L-Homoserine <=> O-Phospho-L-homoserine. Reaction R01771 (thrB), as in step 4 of module M00018.
7. O-Phospho-L-homoserine <=> L-Cystathionine. Reaction R13363.
8. L-Cystathionine <=> L-Homocysteine. L-Cystathionine + H2O <=> L-Homocysteine + Ammonia + Pyruvate (R01286, EC 4.4.1.13). Catalysed by cysteine-S-conjugate beta-lyase: metC (LGQ02_01380); cysteine-S-conjugate beta-lyase: LGQ02_02025.
9. L-Homocysteine <=> L-Methionine. Reaction R00946 or R04405.

[Pimeloyl-ACP biosynthesis, BioC-BioH pathway, malonyl-ACP => pimeloyl-ACP (module M00572, partly present)]
1. Malonyl-[acyl-carrier protein] <=> Malonyl-[acp] methyl ester. Reaction R09543.
2. Malonyl-[acp] methyl ester <=> 3-Ketoglutaryl-[acp] methyl ester. Malonyl-[acp] methyl ester + Malonyl-[acyl-carrier protein] <=> 3-Ketoglutaryl-[acp] methyl ester + CO2 + Acyl-carrier protein (R10115, EC 2.3.1.179). Catalysed by 3-oxoacyl-[acyl-carrier-protein] synthase II: fabF.
3. 3-Ketoglutaryl-[acp] methyl ester <=> 3-Hydroxyglutaryl-[acp] methyl ester. 3-Ketoglutaryl-[acp] methyl ester + NADPH + H+ <=> 3-Hydroxyglutaryl-[acp] methyl ester + NADP+ (R10116, EC 1.1.1.100). Catalysed by 3-oxoacyl-[acyl-carrier protein] reductase: LGQ02_04795, LGQ02_12390, fabG, LGQ02_15695.
4. 3-Hydroxyglutaryl-[acp] methyl ester <=> Enoylglutaryl-[acp] methyl ester. 3-Hydroxyglutaryl-[acp] methyl ester <=> Enoylglutaryl-[acp] methyl ester + H2O (R10117, EC 4.2.1.59). Catalysed by 3-hydroxyacyl-[acyl-carrier-protein] dehydratase: fabZ.
5. Enoylglutaryl-[acp] methyl ester <=> Glutaryl-[acp] methyl ester. Enoylglutaryl-[acp] methyl ester + NADPH + H+ <=> Glutaryl-[acp] methyl ester + NADP+ (R10118, EC 1.3.1.10). Catalysed by enoyl-[acyl-carrier protein] reductase I: fabI.
6. Glutaryl-[acp] methyl ester <=> 3-Ketopimeloyl-[acp] methyl ester. Glutaryl-[acp] methyl ester + Malonyl-[acyl-carrier protein] <=> 3-Ketopimeloyl-[acp] methyl ester + CO2 + Acyl-carrier protein (R10119, EC 2.3.1.179). Catalysed by 3-oxoacyl-[acyl-carrier-protein] synthase II: fabF.
7. 3-Ketopimeloyl-[acp] methyl ester <=> 3-Hydroxypimeloyl-[acp] methyl ester. 3-Ketopimeloyl-[acp] methyl ester + NADPH + H+ <=> 3-Hydroxypimeloyl-[acp] methyl ester + NADP+ (R10120, EC 1.1.1.100). Catalysed by 3-oxoacyl-[acyl-carrier protein] reductase: LGQ02_04795, LGQ02_12390, fabG, LGQ02_15695.
8. 3-Hydroxypimeloyl-[acp] methyl ester <=> Enoylpimeloyl-[acp] methyl ester. 3-Hydroxypimeloyl-[acp] methyl ester <=> Enoylpimeloyl-[acp] methyl ester + H2O (R10121, EC 4.2.1.59). Catalysed by 3-hydroxyacyl-[acyl-carrier-protein] dehydratase: fabZ.
9. Enoylpimeloyl-[acp] methyl ester <=> Pimeloyl-[acyl-carrier protein] methyl ester. Enoylpimeloyl-[acp] methyl ester + NADPH + H+ <=> Pimeloyl-[acyl-carrier protein] methyl ester + NADP+ (R10122, EC 1.3.1.10). Catalysed by enoyl-[acyl-carrier protein] reductase I: fabI.
10. Pimeloyl-[acyl-carrier protein] methyl ester <=> Pimeloyl-[acyl-carrier protein]. Reaction R09725.
